AGORA2 Escherichia coli P0304777 13: Fructose and mannose metabolism
Organism: Escherichia coli P0304777 13
18 reactions and 19 genes.

- D-Fructose 1-phosphate <-> Dihydroxyacetone phosphate + D-Glyceraldehyde in the cytosol. D-Fructose 1-Phosphate D-Glyceraldehyde-3-Phosphate-Lyase (EC 4.1.2.13), encoded by ECP030477713_RS16000.
- L-Fuculose 1-phosphate <-> Dihydroxyacetone phosphate + (S)-lactaldehyde in the cytosol. L-fuculose 1-phosphate aldolase (EC 4.1.2.17), encoded by ECP030477713_RS15270.
- L-Rhamnulose 1-phosphate <-> Dihydroxyacetone phosphate + (S)-lactaldehyde in the cytosol. Rhamnulose-1-phosphate aldolase (EC 4.1.2.19), encoded by ECP030477713_RS21085.
- L-fucose <-> L-fuculose in the cytosol. L-fucose isomerase (EC 5.3.1.25), encoded by ECP030477713_RS15280.
- ATP + L-fuculose -> ADP + L-Fuculose 1-phosphate + proton in the cytosol. L-fuculokinase (EC 2.7.1.51), encoded by ECP030477713_RS15285.
- ATP + D-Mannose -> ADP + proton + D-Mannose 6-phosphate in the cytosol. Hexokinase (D-Mannose:ATP) (EC 2.7.1.1, 2.7.1.7), no gene assigned.
- D-Mannose 6-phosphate <-> D-Fructose 6-phosphate in the cytosol. Mannose-6-Phosphate Isomerase (EC 5.3.1.8), encoded by ECP030477713_RS11290 or ECP030477713_RS11165 or ECP030477713_RS08700.
- D-Mannitol 1-phosphate + Nicotinamide adenine dinucleotide <-> D-Fructose 6-phosphate + proton + Nicotinamide adenine dinucleotide - reduced in the cytosol. mannitol-1-phosphate 5-dehydrogenase (EC 1.1.1.17), encoded by ECP030477713_RS19280.
- Nicotinamide adenine dinucleotide + D-Sorbitol 6-phosphate <-> D-Fructose 6-phosphate + proton + Nicotinamide adenine dinucleotide - reduced in the cytosol. sorbitol-6-phosphate dehydrogenase (EC 1.1.1.140), encoded by ECP030477713_RS21705 or ECP030477713_RS14735.
- D-Mannose 1-phosphate <-> D-Mannose 6-phosphate in the cytosol. Phosphomannomutase (EC 5.4.2.8), encoded by ECP030477713_RS11285 or ECP030477713_RS11160.
- GDP + proton + D-Mannose 1-phosphate -> GDP-alpha-D-mannose(2-) + hydrogenphosphate in the cytosol. Mannose-1-Phosphate Guanylyltransferase (GDP) (EC 2.7.7.22), encoded by ECP030477713_RS11165 or ECP030477713_RS11290.
- GDP-alpha-D-mannose(2-) -> GDP-4-dehydro-6-deoxy-alpha-D-mannose(2-) + Water in the cytosol. GDP-D-Mannose Dehydratase (EC 4.2.1.47), encoded by ECP030477713_RS11235.
- Water + mannotriose (beta-1,4) <-> D-Galactose + Melibiose in the cytosol. Alpha-galactosidase (EC 3.2.1.22), encoded by ECP030477713_RS22220.
- L-Rhamnose <-> L-Rhamnulose in the cytosol. L-rhamnose isomerase (EC 5.3.1.14), encoded by ECP030477713_RS21090.
- ATP + L-Rhamnulose -> ADP + proton + L-Rhamnulose 1-phosphate in the cytosol. rhamnulokinase (EC 2.7.1.5), encoded by ECP030477713_RS21095.
- Nicotinamide adenine dinucleotide phosphate - reduced + L-Sorbose 1-phosphate <-> Nicotinamide adenine dinucleotide phosphate + D-Sorbitol 6-phosphate in the cytosol. L-sorbose 1-phosphate reductase (EC 1.1.1.-), encoded by ECP030477713_RS21680.
- D-glucose <-> D-Fructose in the cytosol. xylose isomerase (EC 5.3.1.5), encoded by ECP030477713_RS19085.
- ATP + D-Fructose -> ADP + D-Fructose 6-phosphate + proton in the cytosol. Hexokinase (D-Fructose:ATP) (EC 2.7.1.1, 2.7.1.4), no gene assigned.

Genes: ECP030477713_RS16000, ECP030477713_RS15280, ECP030477713_RS15285, ECP030477713_RS15270, ECP030477713_RS11235, ECP030477713_RS19280, ECP030477713_RS11165, ECP030477713_RS11290, ECP030477713_RS08700, ECP030477713_RS22220, ECP030477713_RS11285, ECP030477713_RS11160, ECP030477713_RS21090, ECP030477713_RS21095, ECP030477713_RS21085, ECP030477713_RS21705, ECP030477713_RS14735, ECP030477713_RS21680, ECP030477713_RS19085